. (ModelSEED/MicrobiomeNotebooks): Riboflavin metabolism
Organism: Alistipes ihumii AP11
10 reactions and 6 genes.
The model file names no subsystems; reactions are grouped by the subsystem or pathway that their identifiers have in BiGG, VMH, KEGG or MetaCyc, so a group may be only a fragment of its pathway.

- D-Ribulose5-phosphate => Formate + H+ + 3-4-dihydroxy-2-butanone4-phosphate in the cytosol. D-ribulose 5-phosphate formate-lyase (L-3,4-dihydroxybutan-2-one 4-phosphate-forming) (EC 4.1.99.12), encoded by BCGFLB_02290.
- 4--1-D-Ribitylamino-5-aminouracil + 3-4-dihydroxy-2-butanone4-phosphate => 2 H2O + Phosphate + H+ + 6-7-Dimethyl-8--1-D-ribityllumazine in the cytosol. 5-amino-6-(D-ribitylamino)uracil butanedionetransferase (EC 2.5.1.78), encoded by BCGFLB_10495.
- H+ + 2 6-7-Dimethyl-8--1-D-ribityllumazine => Riboflavin + 4--1-D-Ribitylamino-5-aminouracil in the cytosol. 6,7-Dimethyl-8-(1-D-ribityl)lumazine:6,7-dimethyl-8-(1-D-ribityl)lumazine 2,3-butanediyltransferase (EC 2.5.1.9), encoded by BCGFLB_07430.
- ATP + Riboflavin <=> ADP + FMN + H+ in the cytosol. ATP:riboflavin 5'-phosphotransferase (EC 2.7.1.26), encoded by BCGFLB_03575 or BCGFLB_05825.
- ATP + FMN => PPi + FAD in the cytosol. ATP:FMN adenylyltransferase (EC 2.7.7.2), encoded by BCGFLB_03575 or BCGFLB_05825.
- 3 H2O + GTP => PPi + Formate + 3 H+ + 2,5-Diamino-6-(5'-phosphoribosylamino)-4-pyrimidineone in the cytosol. GTP 7,8-8,9-dihydrolase (diphosphate-forming) (EC 3.5.4.25), encoded by BCGFLB_02290.
- NADH + H+ + 2,5-Diamino-6-(5'-phosphoribosylamino)-4-pyrimidineone <=> NAD + 2,5-diamino-6-ribitylamino-4(3H)-pyrimidinone 5'-phosphate in the cytosol. 2,5-diamino-6-(5-phospho-D-ribitylamino)pyrimidin-4(3H)-one:NAD+ 1'-oxidoreductase (EC 1.1.1.302), encoded by BCGFLB_01935.
- H2O + H+ + 2,5-Diamino-6-(5'-phosphoribosylamino)-4-pyrimidineone => 5-Amino-6--5-phosphoribosylaminouracil + NH3 in the cytosol. 2,5-Diamino-6-hydroxy-4-(5-phosphoribosylamino)-pyrimidine 2-aminohydrolase (EC 3.5.4.26), no gene assigned.
- NADPH + H+ + 5-Amino-6--5-phosphoribosylaminouracil => NADP + 5-Amino-6--5-phosphoribitylaminouracil in the cytosol. 5-amino-6-(5-phosphoribitylamino)uracil:NADP+ 1'-oxidoreductase (EC 1.1.1.193), no gene assigned.
- 5-Amino-6--5-phosphoribitylaminouracil + H2O => Phosphate + 4--1-D-Ribitylamino-5-aminouracil in the cytosol. pyrimidine phosphatase (EC 3.1.3.-, 3.1.3.104), no gene assigned.